Transport in Pseudomonas fragi
Subsystem of KBase model GCF_001543265.1, a genome-scale metabolic model of Pseudomonas fragi. It holds 86 reactions and 101 genes.
The model file names no subsystems; reactions are grouped by the subsystem or pathway that their identifiers have in BiGG, VMH, KEGG or MetaCyc, so a group may be only a fragment of its pathway.

1. Transport of dicarboxylates, extracellular, EC 2.A.56.-.-
   H+ [extracellular space] + Fumarate [extracellular space] ⇌ H+ [cytosol] + Fumarate [cytosol]
   Genes: AV641_RS07835

2. Transport of succinate, extracellular, EC 2.A.56.-.-
   Succinate [extracellular space] + H+ [extracellular space] ⇌ Succinate [cytosol] + H+ [cytosol]
   Genes: AV641_RS07835

3. L-methionine R-oxide transport via ABC system
   H2O [cytosol] + ATP [cytosol] + L-methionine R-oxide [extracellular space] → ADP [cytosol] + Phosphate [cytosol] + H+ [cytosol] + L-methionine R-oxide [cytosol]
   Genes: AV641_RS01110 and AV641_RS12945 and AV641_RS12935 and AV641_RS00700 and AV641_RS00165 and AV641_RS00705 and AV641_RS01120

4. Lead (Pb+2) ABC transporter
   H2O [cytosol] + ATP [cytosol] + Pb [cytosol] → ADP [cytosol] + Phosphate [cytosol] + H+ [cytosol] + Pb [extracellular space]
   Genes: AV641_RS02830

5. glycine transport in/out via proton symport, EC 2.A.3.1.-
   Glycine [extracellular space] + H+ [extracellular space] ⇌ Glycine [cytosol] + H+ [cytosol]
   Genes: AV641_RS08550

6. oligopeptide-transporting ATPase, EC 3.6.3.23, 3.A.1.5.-
   H2O [cytosol] + ATP [cytosol] + L-alanylglycine [extracellular space] → ADP [cytosol] + Phosphate [cytosol] + H+ [cytosol] + L-alanylglycine [cytosol]
   Genes: AV641_RS08965 or AV641_RS08960 or (AV641_RS00470 and AV641_RS03915 and AV641_RS03920 and AV641_RS03905 and AV641_RS10385 and AV641_RS11025) or AV641_RS08950

7. Dipeptide transport via ABC system (ala-thr), EC 3.A.1.5.-
   H2O [cytosol] + ATP [cytosol] + ala-L-Thr-L [extracellular space] → ADP [cytosol] + Phosphate [cytosol] + H+ [cytosol] + ala-L-Thr-L [cytosol]
   Genes: AV641_RS08965 or AV641_RS08960 or (AV641_RS00470 and AV641_RS03915 and AV641_RS03920 and AV641_RS03905 and AV641_RS10385 and AV641_RS11025) or AV641_RS08950

8. phosphate ABC transporter permease protein
   PPi [cytosol] + H+ [cytosol] → PPi [extracellular space] + H+ [extracellular space]
   Genes: AV641_RS05330

9. Dipeptide transport via ABC system (ala-glu), EC 3.A.1.5.-
   H2O [cytosol] + ATP [cytosol] + ala-L-glu-L [extracellular space] → ADP [cytosol] + Phosphate [cytosol] + H+ [cytosol] + ala-L-glu-L [cytosol]
   Genes: AV641_RS08965 or AV641_RS08960 or (AV641_RS00470 and AV641_RS03915 and AV641_RS03920 and AV641_RS03905 and AV641_RS10385 and AV641_RS11025) or AV641_RS08950

10. salicin transport via PEP:Pyr PTS
   Phosphoenolpyruvate [cytosol] + Salicin [extracellular space] ⇌ Pyruvate [cytosol] + Salicin-6P [cytosol]
   Genes: AV641_RS18310 and AV641_RS03815

11. glycerol-3-phosphate transport in via proton symport
   H+ [extracellular space] + Glycerol-3-phosphate [extracellular space] ⇌ H+ [cytosol] + Glycerol-3-phosphate [cytosol]
   Genes: AV641_RS16230 and AV641_RS22080

12. Branched chain amino acid:H+ symporter (Leucine)
   H+ [extracellular space] + L-Leucine [extracellular space] ⇌ H+ [cytosol] + L-Leucine [cytosol]
   Genes: AV641_RS07785

13. oligopeptide-transporting ATPase, EC 3.6.3.23, 3.A.1.5.-
   H2O [cytosol] + ATP [cytosol] + Cys-Gly [extracellular space] → ADP [cytosol] + Phosphate [cytosol] + H+ [cytosol] + Cys-Gly [cytosol]
   Genes: AV641_RS08965 or AV641_RS08960 or (AV641_RS00470 and AV641_RS03915 and AV641_RS03920 and AV641_RS03905 and AV641_RS10385 and AV641_RS11025) or AV641_RS08950

14. transport of (r)-3-hydroxybutanoate [extraorganism-cytosol](passive)
   (R)-3-Hydroxybutanoate [extracellular space] ⇌ (R)-3-Hydroxybutanoate [cytosol]
   Genes: AV641_RS11740

15. Ammonia transport via diffusion
   NH3 [extracellular space] ⇌ NH3 [cytosol]
   Genes: AV641_RS00280

16. nickel transport via ABC system, EC 3.6.3.24, 7.2.2.i
   H2O [cytosol] + ATP [cytosol] + Ni2+ [extracellular space] → ADP [cytosol] + Phosphate [cytosol] + H+ [cytosol] + Ni2+ [cytosol]
   Genes: AV641_RS14025

17. hexanesulfonate transport via ABC system
   H2O [cytosol] + ATP [cytosol] + hexanesulfonate [extracellular space] → ADP [cytosol] + Phosphate [cytosol] + H+ [cytosol] + hexanesulfonate [cytosol]
   Genes: AV641_RS14860 and AV641_RS01075 and AV641_RS01085 and AV641_RS01090 and AV641_RS14870 and AV641_RS14865 and AV641_RS14855

18. oligopeptide-transporting ATPase, EC 3.6.3.23, 3.A.1.5.-
   H2O [cytosol] + ATP [cytosol] + Gly-Met [extracellular space] → ADP [cytosol] + Phosphate [cytosol] + H+ [cytosol] + Gly-Met [cytosol]
   Genes: AV641_RS08965 or AV641_RS08960 or (AV641_RS00470 and AV641_RS03915 and AV641_RS03920 and AV641_RS03905 and AV641_RS10385 and AV641_RS11025) or AV641_RS08950

19. Proline-specific permease
   H+ [extracellular space] + GABA [extracellular space] ⇌ H+ [cytosol] + GABA [cytosol]
   Genes: AV641_RS21740

20. cytochrome oxidase bo3 (ubiquinol-8: 2.5 protons)
   0.5 O2 [cytosol] + 2.5 H+ [cytosol] + Ubiquinol-8 [cytosol] → H2O [cytosol] + 2.5 H+ [extracellular space] + Ubiquinone-8 [cytosol]
   Genes: AV641_RS04300 or AV641_RS04310 or AV641_RS04315 or AV641_RS04305 or (AV641_RS03450 and AV641_RS03455) or AV641_RS07740 or (AV641_RS04100 and AV641_RS04095)

21. Hexadecanoate transport via proton symport
   H+ [extracellular space] + Palmitate [extracellular space] ⇌ H+ [cytosol] + Palmitate [cytosol]
   Genes: AV641_RS06185

22. oligopeptide-transporting ATPase, EC 3.6.3.23, 3.A.1.5.-
   H2O [cytosol] + ATP [cytosol] + ala-L-asp-L [extracellular space] → ADP [cytosol] + Phosphate [cytosol] + H+ [cytosol] + ala-L-asp-L [cytosol]
   Genes: AV641_RS08965 or AV641_RS08960 or (AV641_RS00470 and AV641_RS03915 and AV641_RS03920 and AV641_RS03905 and AV641_RS10385 and AV641_RS11025) or AV641_RS08950

23. Branched chain amino acid:H+ symporter (Isoleucine)
   H+ [extracellular space] + L-Isoleucine [extracellular space] ⇌ H+ [cytosol] + L-Isoleucine [cytosol]
   Genes: AV641_RS07785

24. Gly-Phe ABC transporters, EC 3.A.1.5.-
   H2O [cytosol] + ATP [cytosol] + Gly-Phe [extracellular space] → ADP [cytosol] + Phosphate [cytosol] + H+ [cytosol] + Gly-Phe [cytosol]
   Genes: AV641_RS08965 or AV641_RS08960 or (AV641_RS00470 and AV641_RS03915 and AV641_RS03920 and AV641_RS03905 and AV641_RS10385 and AV641_RS11025) or AV641_RS08950

25. D-serine transport via proton symport, EC 2.A.3.1.-
   H+ [extracellular space] + D-Serine [extracellular space] ⇌ H+ [cytosol] + D-Serine [cytosol]
   Genes: AV641_RS08550

26. SERt2, EC 2.A.42.-.-
   L-Serine [extracellular space] + H+ [extracellular space] ⇌ L-Serine [cytosol] + H+ [cytosol]
   Genes: AV641_RS08550 or AV641_RS09105

27. ferrichrome transport via ABC system
   H2O [cytosol] + ATP [cytosol] + Ferrichrome [extracellular space] → ADP [cytosol] + Phosphate [cytosol] + H+ [cytosol] + Ferrichrome [cytosol]
   Genes: AV641_RS11005 or (AV641_RS13935 and AV641_RS13930 and AV641_RS13865)

28. Aspartate-H+ symport
   L-Aspartate [extracellular space] + H+ [extracellular space] ⇌ L-Aspartate [cytosol] + H+ [cytosol]
   Genes: AV641_RS11160 and AV641_RS00815

29. Gly-Cys ABC transporters, EC 3.A.1.5.-
   H2O [cytosol] + ATP [cytosol] + Gly-Cys [extracellular space] → ADP [cytosol] + Phosphate [cytosol] + H+ [cytosol] + Gly-Cys [cytosol]
   Genes: AV641_RS08965 or AV641_RS08960 or (AV641_RS00470 and AV641_RS03915 and AV641_RS03920 and AV641_RS03905 and AV641_RS10385 and AV641_RS11025) or AV641_RS08950

30. Xanthine ion-coupled transport, EC 2.A.40.-.-
   H+ [extracellular space] + XAN [extracellular space] ⇌ H+ [cytosol] + XAN [cytosol]
   Genes: AV641_RS15085 and AV641_RS16530

31. oligopeptide-transporting ATPase, EC 3.6.3.23, 3.A.1.5.-
   H2O [cytosol] + ATP [cytosol] + Gly-Gln [extracellular space] → ADP [cytosol] + Phosphate [cytosol] + H+ [cytosol] + Gly-Gln [cytosol]
   Genes: AV641_RS08965 or AV641_RS08960 or (AV641_RS00470 and AV641_RS03915 and AV641_RS03920 and AV641_RS03905 and AV641_RS10385 and AV641_RS11025) or AV641_RS08950

32. allantoin transport in via proton symport
   H+ [extracellular space] + Allantoin [extracellular space] ⇌ H+ [cytosol] + Allantoin [cytosol]
   Genes: AV641_RS08890 and AV641_RS17710 and AV641_RS21435

33. iron (III) dicitrate transport via ABC system
   H2O [cytosol] + ATP [cytosol] + 2 Citrate [extracellular space] + fe3 [extracellular space] → ADP [cytosol] + Phosphate [cytosol] + H+ [cytosol] + 2 Citrate [cytosol] + fe3 [cytosol]
   Genes: AV641_RS11085

34. ATP phosphohydrolase (vitamin B12-importing), EC 3.6.3.33
   H2O [cytosol] + ATP [cytosol] + Vitamin B12r [extracellular space] → ADP [cytosol] + Phosphate [cytosol] + H+ [cytosol] + Vitamin B12r [cytosol]
   Genes: AV641_RS02805

35. D-alanine transport via proton symport, EC 2.A.3.1.-
   H+ [extracellular space] + D-Alanine [extracellular space] ⇌ H+ [cytosol] + D-Alanine [cytosol]
   Genes: AV641_RS08550 or AV641_RS08550

36. cytosine transport in via proton symport
   H+ [extracellular space] + Cytosine [extracellular space] ⇌ H+ [cytosol] + Cytosine [cytosol]
   Genes: AV641_RS16870 or (AV641_RS08890 and AV641_RS17710 and AV641_RS21435)

37. D-galactonate transport via proton symport, reversible
   H+ [extracellular space] + D-Galactonate [extracellular space] ⇌ H+ [cytosol] + D-Galactonate [cytosol]
   Genes: AV641_RS06695

38. Thiamine transporter
   H+ [extracellular space] + Thiamin [extracellular space] ⇌ H+ [cytosol] + Thiamin [cytosol]
   Genes: AV641_RS08890 and AV641_RS17710 and AV641_RS21435

39. monosaccharide-transporting ATPase, EC 3.6.3.17
   H2O [cytosol] + ATP [cytosol] + Thyminose [extracellular space] → ADP [cytosol] + Phosphate [cytosol] + H+ [cytosol] + Thyminose [cytosol]
   Genes: AV641_RS14705 and AV641_RS10075 and AV641_RS14710 and AV641_RS10085 and AV641_RS10080 and AV641_RS14715 and AV641_RS14690

40. Arsenate transporter
   Arsenate [cytosol] → Arsenate [extracellular space]
   Genes: AV641_RS21705

41. Inorganic phosphate transporter, EC 2.A.20.-.-
   Phosphate [cytosol] + H+ [cytosol] → Phosphate [extracellular space] + H+ [extracellular space]
   Genes: AV641_RS05330

42. ZN2t4
   Zn2+ [cytosol] + H+ [extracellular space] + K+ [extracellular space] ⇌ Zn2+ [extracellular space] + H+ [cytosol] + K+ [cytosol]
   Genes: AV641_RS03190 and AV641_RS03280

43. L-tryptophan transport in via proton symport, EC 2.A.3.1.-
   L-Tryptophan [extracellular space] + H+ [extracellular space] ⇌ L-Tryptophan [cytosol] + H+ [cytosol]
   Genes: AV641_RS15505 and AV641_RS19960

44. Gly-Try ABC transporters, EC 3.A.1.5.-
   H2O [cytosol] + ATP [cytosol] + Gly-Tyr [extracellular space] → ADP [cytosol] + Phosphate [cytosol] + H+ [cytosol] + Gly-Tyr [cytosol]
   Genes: AV641_RS08965 or AV641_RS08960 or (AV641_RS00470 and AV641_RS03915 and AV641_RS03920 and AV641_RS03905 and AV641_RS10385 and AV641_RS11025) or AV641_RS08950

45. Proton sodium antiport
   H+ [cytosol] + Na+ [extracellular space] ⇌ H+ [extracellular space] + Na+ [cytosol]
   Genes: AV641_RS18210 or AV641_RS17090 or AV641_RS17960 or AV641_RS17960

46. Tetradecanoate transport via proton symport
   H+ [extracellular space] + Myristic acid [extracellular space] ⇌ H+ [cytosol] + Myristic acid [cytosol]
   Genes: AV641_RS06185

47. D-glucarate transport via proton symport, reversible, EC 2.A.3.1.-
   H+ [extracellular space] + D-Glucarate [extracellular space] ⇌ H+ [cytosol] + D-Glucarate [cytosol]
   Genes: AV641_RS17045 and AV641_RS19770

48. cobalt transport in/out via permease (no H+)
   Co2+ [cytosol] ⇌ Co2+ [extracellular space]
   Genes: AV641_RS16745 and AV641_RS06780

49. L-methionine S-oxide transport via ABC system
   H2O [cytosol] + ATP [cytosol] + L-Methionine S-oxide [extracellular space] → ADP [cytosol] + Phosphate [cytosol] + H+ [cytosol] + L-Methionine S-oxide [cytosol]
   Genes: AV641_RS01110 and AV641_RS12945 and AV641_RS12935 and AV641_RS00700 and AV641_RS00165 and AV641_RS00705 and AV641_RS01120

50. Transport of a-ketoglutarate, extracellular, EC 2.A.1.6.-
   2-Oxoglutarate [extracellular space] + H+ [extracellular space] ⇌ 2-Oxoglutarate [cytosol] + H+ [cytosol]
   Genes: AV641_RS05940

51. oligopeptide-transporting ATPase, EC 3.6.3.23, 3.A.1.5.-
   H2O [cytosol] + ATP [cytosol] + Ala-Leu [extracellular space] → ADP [cytosol] + Phosphate [cytosol] + H+ [cytosol] + Ala-Leu [cytosol]
   Genes: AV641_RS08965 or AV641_RS08960 or (AV641_RS00470 and AV641_RS03915 and AV641_RS03920 and AV641_RS03905 and AV641_RS10385 and AV641_RS11025) or AV641_RS08950

52. cadminum transport out via antiport
   H+ [extracellular space] + K+ [extracellular space] + Cd2+ [cytosol] ⇌ H+ [cytosol] + K+ [cytosol] + Cd2+ [extracellular space]
   Genes: AV641_RS03190 and AV641_RS03280

53. ethanolamine transport in/out via proton symport, EC 2.A.3.5.-
   H+ [extracellular space] + Aminoethanol [extracellular space] ⇌ H+ [cytosol] + Aminoethanol [cytosol]
   Genes: AV641_RS02870

54. cysteate transport via ABC system
   H2O [cytosol] + ATP [cytosol] + L-Cysteate [extracellular space] → ADP [cytosol] + Phosphate [cytosol] + H+ [cytosol] + L-Cysteate [cytosol]
   Genes: AV641_RS14860 and AV641_RS01075 and AV641_RS01085 and AV641_RS01090 and AV641_RS14870 and AV641_RS14865 and AV641_RS14855

55. oligopeptide-transporting ATPase, EC 3.6.3.23
   H2O [cytosol] + ATP [cytosol] + gly-asp-L [extracellular space] → ADP [cytosol] + Phosphate [cytosol] + H+ [cytosol] + gly-asp-L [cytosol]
   Genes: AV641_RS08965 or AV641_RS08960 or (AV641_RS00470 and AV641_RS03915 and AV641_RS03920 and AV641_RS03905 and AV641_RS10385 and AV641_RS11025) or AV641_RS08950

56. Fe(III)dicitrate-ABC transport, EC 3.6.3.34, 7.2.2.r
   H2O [cytosol] + ATP [cytosol] + Fe(III)dicitrate [extracellular space] → ADP [cytosol] + Phosphate [cytosol] + H+ [cytosol] + Fe(III)dicitrate [cytosol]
   Genes: AV641_RS11085

57. nitrate transport in via proton symport
   H+ [extracellular space] + Nitrate [extracellular space] ⇌ H+ [cytosol] + Nitrate [cytosol]
   Genes: AV641_RS17070 and AV641_RS12240 and AV641_RS04475 and AV641_RS13330 and AV641_RS17040

58. MOPS transport via ABC system
   H2O [cytosol] + ATP [cytosol] + MOPS [extracellular space] → ADP [cytosol] + Phosphate [cytosol] + H+ [cytosol] + MOPS [cytosol]
   Genes: AV641_RS14860 and AV641_RS01075 and AV641_RS01085 and AV641_RS01090 and AV641_RS14870 and AV641_RS14865 and AV641_RS14855

59. Hypoxanthine ion-coupled transport
   H+ [extracellular space] + HYXN [extracellular space] ⇌ H+ [cytosol] + HYXN [cytosol]
   Genes: AV641_RS15045 and AV641_RS03430

60. Dipeptide transport via ABC system (gly-pro-L), EC 3.A.1.5.-
   H2O [cytosol] + ATP [cytosol] + gly-pro-L [extracellular space] → ADP [cytosol] + Phosphate [cytosol] + H+ [cytosol] + gly-pro-L [cytosol]
   Genes: AV641_RS08965 or AV641_RS08960 or (AV641_RS00470 and AV641_RS03915 and AV641_RS03920 and AV641_RS03905 and AV641_RS10385 and AV641_RS11025) or AV641_RS08950

61. sulfate transport in via proton symport, EC 2.A.53.-.-
   Sulfate [extracellular space] + H+ [extracellular space] ⇌ Sulfate [cytosol] + H+ [cytosol]
   Genes: AV641_RS19925 and AV641_RS00115

62. cytochrome-c oxidase (H+/e- = 2), EC 1.9.3.1
   0.5 O2 [cytosol] + 6 H+ [cytosol] + 2 Cytochrome c2+ [cytosol] ⇌ H2O [cytosol] + 4 H+ [extracellular space] + 2 Cytochrome c3+ [cytosol]
   Genes: AV641_RS00670 and AV641_RS00655 and AV641_RS00660

63. D-ribose transport out via ABC system, EC 3.A.1.2.-
   H2O [cytosol] + ATP [cytosol] + D-Ribose [cytosol] → ADP [cytosol] + Phosphate [cytosol] + H+ [cytosol] + D-Ribose [extracellular space]
   Genes: AV641_RS14705 and AV641_RS10075 and AV641_RS14710 and AV641_RS10085 and AV641_RS10080 and AV641_RS14715 and AV641_RS14690

64. Gly-Leu ABC transporters, EC 3.A.1.5.-
   H2O [cytosol] + ATP [cytosol] + Gly-Leu [extracellular space] → ADP [cytosol] + Phosphate [cytosol] + H+ [cytosol] + Gly-Leu [cytosol]
   Genes: AV641_RS08965 or AV641_RS08960 or (AV641_RS00470 and AV641_RS03915 and AV641_RS03920 and AV641_RS03905 and AV641_RS10385 and AV641_RS11025) or AV641_RS08950

65. TYRt6, EC 2.A.3.1.-
   H+ [extracellular space] + L-Tyrosine [extracellular space] ⇌ H+ [cytosol] + L-Tyrosine [cytosol]
   Genes: AV641_RS15505 and AV641_RS19960

66. O2 transport via diffusion
   O2 [extracellular space] ⇌ O2 [cytosol]

67. Vitamin ABC transport
   H2O [cytosol] + ATP [cytosol] + Vitamin B12 [extracellular space] → ADP [cytosol] + Phosphate [cytosol] + H+ [cytosol] + Vitamin B12 [cytosol]
   Genes: AV641_RS02805

68. choline transport via proton symport
   H+ [extracellular space] + Choline [extracellular space] ⇌ H+ [cytosol] + Choline [cytosol]
   Genes: AV641_RS16500 and AV641_RS01750 and AV641_RS00135

69. Dipeptide transport via ABC system (gly-glu)
   H2O [cytosol] + ATP [cytosol] + gly-glu-L [extracellular space] → ADP [cytosol] + Phosphate [cytosol] + H+ [cytosol] + gly-glu-L [cytosol]
   Genes: AV641_RS08965 or AV641_RS08960 or (AV641_RS00470 and AV641_RS03915 and AV641_RS03920 and AV641_RS03905 and AV641_RS10385 and AV641_RS11025) or AV641_RS08950

70. L-valine transport in via proton symport
   H+ [extracellular space] + L-Valine [extracellular space] ⇌ H+ [cytosol] + L-Valine [cytosol]
   Genes: AV641_RS07785

71. oligopeptide-transporting ATPase, EC 3.6.3.23, 3.A.1.5.-
   H2O [cytosol] + ATP [cytosol] + Ala-Gln [extracellular space] → ADP [cytosol] + Phosphate [cytosol] + H+ [cytosol] + Ala-Gln [cytosol]
   Genes: AV641_RS08965 or AV641_RS08960 or (AV641_RS00470 and AV641_RS03915 and AV641_RS03920 and AV641_RS03905 and AV641_RS10385 and AV641_RS11025) or AV641_RS08950

72. Uracil permease, EC 2.A.40.-.-
   H+ [extracellular space] + Uracil [extracellular space] ⇌ H+ [cytosol] + Uracil [cytosol]
   Genes: (AV641_RS08890 and AV641_RS17710 and AV641_RS21435) or AV641_RS19040

73. Dipeptide transport via ABC system (met-ala), EC 3.A.1.5.-
   H2O [cytosol] + ATP [cytosol] + met-L-ala-L [extracellular space] → ADP [cytosol] + Phosphate [cytosol] + H+ [cytosol] + met-L-ala-L [cytosol]
   Genes: AV641_RS08965 or AV641_RS08960 or (AV641_RS00470 and AV641_RS03915 and AV641_RS03920 and AV641_RS03905 and AV641_RS10385 and AV641_RS11025) or AV641_RS08950

74. Dipeptide transport via ABC system (gly-asn), EC 3.A.1.5.-
   H2O [cytosol] + ATP [cytosol] + gly-asn-L [extracellular space] → ADP [cytosol] + Phosphate [cytosol] + H+ [cytosol] + gly-asn-L [cytosol]
   Genes: AV641_RS08965 or AV641_RS08960 or (AV641_RS00470 and AV641_RS03915 and AV641_RS03920 and AV641_RS03905 and AV641_RS10385 and AV641_RS11025) or AV641_RS08950

75. Octadecanoate transport via proton symport
   H+ [extracellular space] + ocdca [extracellular space] ⇌ H+ [cytosol] + ocdca [cytosol]
   Genes: AV641_RS06185

76. oligopeptide-transporting ATPase, EC 3.6.3.23, 3.A.1.5.-
   H2O [cytosol] + ATP [cytosol] + Ala-His [extracellular space] → ADP [cytosol] + Phosphate [cytosol] + H+ [cytosol] + Ala-His [cytosol]
   Genes: AV641_RS08965 or AV641_RS08960 or (AV641_RS00470 and AV641_RS03915 and AV641_RS03920 and AV641_RS03905 and AV641_RS10385 and AV641_RS11025) or AV641_RS08950

77. PHEt6, EC 2.A.3.1.-
   L-Phenylalanine [extracellular space] + H+ [extracellular space] ⇌ L-Phenylalanine [cytosol] + H+ [cytosol]
   Genes: AV641_RS15505 and AV641_RS19960

78. CO2 transporter via diffusion
   CO2 [extracellular space] ⇌ CO2 [cytosol]

79. transport of 4-hydroxybenzyl alcohol [extraorganism-cytosol](passive)
   4-Hydroxy-benzylalcohol [cytosol] → 4-Hydroxy-benzylalcohol [extracellular space]

80. chlorideion transport out via diffusion
   Cl- [extracellular space] → Cl- [cytosol]

81. Copper transport via ABC system
   H2O [cytosol] + ATP [cytosol] + Cu2+ [extracellular space] → ADP [cytosol] + Phosphate [cytosol] + Cu2+ [cytosol] + H+ [cytosol]
   Genes: AV641_RS02830

82. Copper-transporting ATPase, EC 3.6.3.-, 3.6.3.4, 3.A.3.-.-
   H2O [cytosol] + ATP [cytosol] + Cu2+ [cytosol] → ADP [cytosol] + Phosphate [cytosol] + Cu2+ [extracellular space] + H+ [cytosol]
   Genes: AV641_RS02830

83. Mg2+-importing ATPase, EC 3.6.3.2, 7.2.2.m
   H2O [cytosol] + ATP [cytosol] + Mg [extracellular space] → ADP [cytosol] + Phosphate [cytosol] + H+ [cytosol] + Mg [cytosol]

84. magnesium transport in/out via permease (no H+), EC 1.A.35.-.-
   Mg [cytosol] ⇌ Mg [extracellular space]
   Genes: AV641_RS16745 and AV641_RS06780

85. EX_pro_L_e
   L-Proline [cytosol] ⇌ L-Proline [extracellular space]
   Genes: AV641_RS22460 and AV641_RS10110

86. L-proline transport in via proton symport
   H+ [extracellular space] + L-Proline [extracellular space] ⇌ H+ [cytosol] + L-Proline [cytosol]
   Genes: AV641_RS22460 and AV641_RS10110